Cardiolipin Biosynthesis CL(22:5(4Z,7Z,10Z,13Z,16Z)/18:2(9Z,12Z)/14:0/18:4(6Z,9Z,12Z,15Z)) (SMP0325260)

Organism: Mus musculus
Category: Metabolite Pathway / Metabolic

Description:
Cardiolipin (CL) is an important component of the inner mitochondrial membrane where it constitutes about 20% of the total lipid composition. It is essential for the optimal function of numerous enzymes that are involved in mitochondrial energy metabolism (Wikipedia). Cardiolipin biosynthesis occurs mainly in the mitochondria, but there also exists an alternative synthesis route for CDP-diacylglycerol that takes place in the endoplasmic reticulum. This second route may supplement this pathway. All membrane-localized enzymes are coloured dark green in the image. First, dihydroxyacetone phosphate (or glycerone phosphate) from glycolysis is used by the cytosolic enzyme glycerol-3-phosphate dehydrogenase [NAD(+)] to synthesize sn-glycerol 3-phosphate. Second, the mitochondrial outer membrane enzyme glycerol-3-phosphate acyltransferase esterifies an acyl-group to the sn-1 position of sn-glycerol 3-phosphate to form 1-acyl-sn-glycerol 3-phosphate (lysophosphatidic acid or LPA). Third, the enzyme 1-acyl-sn-glycerol-3-phosphate acyltransferase converts LPA into phosphatidic acid (PA or 1,2-diacyl-sn-glycerol 3-phosphate) by esterifying an acyl-group to the sn-2 position of the glycerol backbone. PA is then transferred to the inner mitochondrial membrane to continue cardiolipin synthesis. Fourth, magnesium-dependent phosphatidate cytidylyltransferase catalyzes the conversion of PA into CDP-diacylglycerol. Fifth, CDP-diacylglycerol--glycerol-3-phosphate 3-phosphatidyltransferase synthesizes phosphatidylglycerophosphate (PGP). Sixth, phosphatidylglycerophosphatase and protein-tyrosine phosphatase dephosphorylates PGP to form phosphatidylglycerol (PG). Last, cardiolipin synthase catalyzes the synthesis of cardiolipin by transferring a phosphatidyl group from a second CDP-diacylglycerol to PG. It requires a divalent metal cation cofactor.

Reactions among these elements:
1. Dihydroxyacetone phosphate + NADH => Glycerol 3-phosphate + NAD; catalysed by Glycerol-3-phosphate dehydrogenase [NAD(+)], cytoplasmic (Gpd1)
2. Osbondoyl-CoA + Glycerol 3-phosphate => Coenzyme A + LysoPA(22:5(4Z,7Z,10Z,13Z,16Z)/0:0); catalysed by Glycerol-3-phosphate acyltransferase (Gpam)
3. LysoPA(22:5(4Z,7Z,10Z,13Z,16Z)/0:0) + Linoleoyl-CoA => PA(22:5(4Z,7Z,10Z,13Z,16Z)/18:2(9Z,12Z)) + Coenzyme A; catalysed by 1-Acyl-sn-glycerol-3-phosphate acyltransferase epsilon (Agpat5)
4. Cytidine triphosphate + PA(22:5(4Z,7Z,10Z,13Z,16Z)/18:2(9Z,12Z)) => Pyrophosphate + CDP-DG(22:5(4Z,7Z,10Z,13Z,16Z)/18:2(9Z,12Z)); catalysed by Phosphatidate cytidylyltransferase 2 (Cds2)
5. CDP-DG(22:5(4Z,7Z,10Z,13Z,16Z)/18:2(9Z,12Z)) + Glycerol 3-phosphate => PGP(22:5(4Z,7Z,10Z,13Z,16Z)/18:2(9Z,12Z)) + Cytidine monophosphate; catalysed by CDP-diacylglycerol--glycerol-3-phosphate 3-phosphatidyltransferase, mitochondrial (Pgs1)

Proteins:
Glycerol-3-phosphate dehydrogenase [NAD(+)], cytoplasmic (Gpd1, P13707); Glycerol-3-phosphate dehydrogenase [NAD(+)], cytoplasmic (Gpd1, Q5DTS5); 1-Acyl-sn-glycerol-3-phosphate acyltransferase epsilon (Agpat5, Q9D1E8); 1-acyl-sn-glycerol-3-phosphate acyltransferase epsilon (Agpat5, Q8CGN6); Phosphatidate cytidylyltransferase 2 (Cds2, Q99L43); Phosphatidate cytidylyltransferase 2 (Cds2, Q6NSU1); CDP-diacylglycerol--glycerol-3-phosphate 3-phosphatidyltransferase, mitochondrial (Pgs1, Q8BHF7); CDP-diacylglycerol--glycerol-3-phosphate 3-phosphatidyltransferase, mitochondrial (Pgs1, Q8R4R7); Phosphatidylglycerophosphatase and protein-tyrosine phosphatase 1 (Ptpmt1, Q66GT5); Phosphatidylglycerophosphatase and protein-tyrosine phosphatase 1 (Ptpmt1, Q9D622); Glycerol-3-phosphate acyltransferase; Cardiolipin synthase

Genes in the diagram:
Gpam, Crls1

Metabolites:
CDP-DG(22:5(4Z,7Z,10Z,13Z,16Z)/18:2(9Z,12Z)); Coenzyme A; Cytidine monophosphate; Cytidine triphosphate; Dihydroxyacetone phosphate; Glycerol 3-phosphate; Hydrogen Ion; Linoleoyl-CoA; LysoPA(22:5(4Z,7Z,10Z,13Z,16Z)/0:0); NAD; NADH; Osbondoyl-CoA; PA(22:5(4Z,7Z,10Z,13Z,16Z)/18:2(9Z,12Z)); PG(16:0/16:0); PGP(22:5(4Z,7Z,10Z,13Z,16Z)/18:2(9Z,12Z)); Phosphate; Pyrophosphate; Water

References:
PMID 3027100, PMID 3755721, PMID 3015943, PMID 1721057, PMID 16682971, PMID 16141072